Purine metabolism in Chlamydia caviae GPIC
Subsystem of KBase model GCF_000007605.1, a genome-scale metabolic model of Chlamydia caviae GPIC. It holds 22 reactions and 7 genes.
The model file names no subsystems; reactions are grouped by the subsystem or pathway that their identifiers have in BiGG, VMH, KEGG or MetaCyc, so a group may be only a fragment of its pathway.

reaction | equation | compartment | EC | gene rule | PMID
rxn00097_c0: ATP:AMP phosphotransferase | ATP + AMP + H+ <-> 2 ADP | cytosol | 2.7.4.3 | CCA_RS03765 and CCA_RS02705 | -
rxn00131_c0: AMP phosphoribohydrolase | H2O + AMP <-> ribose-5-phosphate + Adenine | cytosol | 3.2.2.4 | CCA_RS04365 | -
rxn00774_c0: Ribose-5-phosphate:ammonia ligase (ADP-forming) | ATP + NH3 + ribose-5-phosphate -> ADP + Phosphate + H+ + 5-Phosphoribosylamine | cytosol | 6.3.4.7 | - | -
rxn02895_c0: 5-Phospho-D-ribosylamine:glycine ligase (ADP-forming) | ATP + Glycine + 5-Phosphoribosylamine -> ADP + Phosphate + H+ + GAR | cytosol | 6.3.4.13 | - | -
rxn04457_c0: rxn04457 | 5-Hydroxy-2-oxo-4-ureido-2,5-dihydro-1H-imidazole-5-carboxylate -> CO2 + (R)-Allantoin | cytosol | - | - | -
rxn00237_c0: ATP:GDP phosphotransferase | ATP + GDP <-> ADP + GTP | cytosol | 2.7.4.6 | CCA_RS00640 | -
rxn01509_c0: ATP:(d)GMP phosphotransferase | ATP + H+ + dGMP <-> ADP + dGDP | cytosol | 2.7.4.12, 2.7.4.8 | CCA_RS03280 | -
rxn01353_c0: ATP:dGDP phosphotransferase | ATP + dGDP <-> ADP + dGTP | cytosol | 2.7.4.6 | CCA_RS00640 | -
rxn00515_c0: ATP:IDP phosphotransferase | ATP + IDP <-> ADP + ITP | cytosol | 2.7.4.6 | CCA_RS00640 | -
rxn05231_c0: 2'-Deoxyadenosine 5'-diphosphate:oxidized-thioredoxin 2'-oxidoreductase | ADP + trdrd -> H2O + dADP + trdox | cytosol | 1.17.4.1 | CCA_RS03905 or CCA_RS03910 | -
rxn01127_c0: ATP:dAMP phosphotransferase | ATP + H+ + dAMP <-> ADP + dADP | cytosol | 2.7.4.11, 2.7.4.3 | CCA_RS03765 and CCA_RS02705 | -
rxn00839_c0: ATP:dADP phosphotransferase | ATP + dADP <-> ADP + dATP | cytosol | 2.7.4.6 | CCA_RS00640 | -
rxn05233_c0: 2'-Deoxyguanosine 5'-diphosphate:oxidized-thioredoxin 2'-oxidoreductase | GDP + trdrd -> H2O + dGDP + trdox | cytosol | 1.17.4.1 | CCA_RS03905 or CCA_RS03910 | -
rxn01522_c0: xanthine:NAD+ oxidoreductase | NADH + H+ + Urate -> H2O + NAD + XAN | cytosol | 1.1.1.204, 1.17.1.4 | - | -
rxn01297_c0: hypoxanthine:NAD+ oxidoreductase | NADH + H+ + XAN -> H2O + NAD + HYXN | cytosol | 1.17.1.4 | - | -
rxn00926_c0: Adenine aminohydrolase | NH3 + HYXN -> H2O + H+ + Adenine | cytosol | 3.5.4.2 | - | -
rxn01544_c0: XMP:pyrophosphate phosphoribosyltransferase | PRPP + XAN -> PPi + H+ + XMP | cytosol | 2.4.2.22, 2.4.2.8 | - | -
rxn00916_c0: Xanthosine-5'-phosphate:ammonia ligase (AMP-forming) | ATP + NH3 + XMP -> PPi + AMP + 3 H+ + GMP | cytosol | 6.3.4.1, 6.3.5.2 | - | -
rxn00239_c0: ATP:GMP phosphotransferase | ATP + H+ + GMP <-> ADP + GDP | cytosol | 2.7.4.8 | CCA_RS03280 | -
rxn03084_c0: 5'-Phosphoribosylformylglycinamide:L-glutamine amido-ligase (ADP-forming) | H2O + ATP + L-Glutamine + N-Formyl-GAR -> ADP + Phosphate + L-Glutamate + H+ + 5'-Phosphoribosylformylglycinamidine | cytosol | 6.3.5.3 | - | -
rxn02937_c0: 2-(Formamido)-N1-(5-phosphoribosyl)acetamidine cyclo-ligase (ADP-forming) | ATP + 5'-Phosphoribosylformylglycinamidine -> ADP + Phosphate + H+ + AIR | cytosol | 6.3.3.1 | - | -
rxn00327_c0: (S)-ureidoglycolate amidohydrolase (decarboxylating) | CO2 + 2 NH3 + Glyoxalate -> H2O + 2 H+ + Ureidoglycolate | cytosol | 3.5.1.116, 3.5.3.19 | - | -

Genes: CCA_RS03765, CCA_RS02705, CCA_RS04365, CCA_RS00640, CCA_RS03280, CCA_RS03905, CCA_RS03910